Pathway: Protein export - Pantoea ananatis LMG 5342
KEGG pathway plf03060
Organism: Pantoea ananatis LMG 5342 (Prokaryotes > Bacteria > Enterobacteria > Pantoea)
Projected from a reference pathway through KEGG orthologs, so not all of it need apply to this organism.
Class: Genetic Information Processing > Folding, sorting and degradation

The protein export is the active transport of proteins from the cytoplasm to the exterior of the cell, or to the periplasmic compartment in Gram-negative bacteria. The sec dependent pathway is the general protein export system that transports newly synthesized proteins into or across the cell membrane. The translocation channel is formed from a conserved trimeric membrane protein complex, called the Sec61/SecY complex. The twin-arginine translocation (Tat) pathway is another protein transport system that transports folded proteins in bacteria, archaea, and chloroplasts. Many Tat systems comprise three functionally different membrane proteins, TatA, TatB, and TatC, but TatA and TatE seem to have overlapping functions, with TatA having by far the more important role.

Genes
secA (PANA5342_3583): preprotein translocase subunit SecA [K03070; EC 7.4.2.8]
secB (PANA5342_0157): protein-export protein SecB [K03071]
secD (PANA5342_3337): preprotein translocase subunit SecD [K03072]
secE (PANA5342_4217): Preprotein translocase subunit SecE [K03073]
secF (PANA5342_3336): preprotein translocase subunit SecF [K03074]
secG (PANA5342_3846): Preprotein translocase subunit SecG [K03075]
secY (PANA5342_0442): Preprotein translocase subunit SecY [K03076]
lepB (PANA5342_1149): Signal peptidase I [K03100; EC 3.4.21.89]
lspA (PANA5342_3643): prolipoprotein signal peptidase (SPase II) [K03101; EC 3.4.23.36]
ffh (PANA5342_1011): signal recognition particle protein [K03106; EC 3.6.5.4]
ftsY (PANA5342_0318): cell division protein FtsY [K03110]
tatA (PANA5342_4234): sec-independent protein translocase protein TatA [K03116]
tatB (PANA5342_4233): sec-independent protein translocase protein TatB [K03117]
tatC (PANA5342_4232): sec-independent protein translocase protein TatC [K03118]
yajC (PANA5342_3338): Preprotein translocase subunit YajC [K03210]
yidC (PANA5342_4338): membrane protein insertase [K03217]
tatE (PANA5342_3172): sec-independent protein translocase protein TatE [K03425]
secM (PANA5342_3584): secretion monitor [K13301]
